bin15.mdl (vicru93/Community-scale-metabolic-modelling-in-AD): Pyrimidine metabolism
Organism: an organism or community that the file does not name
41 reactions and 31 genes.
The model file names no subsystems; reactions are grouped by the subsystem or pathway that their identifiers have in BiGG, VMH, KEGG or MetaCyc, so a group may be only a fragment of its pathway.

1. dATP:uridine 5'-phosphotransferase, EC 2.7.1.48
   dATP + Uridine ⇌ H+ + UMP + dADP  (cytosol)
   Genes: bin15_SPAdes_re-assembly_contigs.fa_assembly.RAST.CDS.540_mRNA and bin15_SPAdes_re-assembly_contigs.fa_assembly.RAST.CDS.540

2. dGTP:uridine 5'-phosphotransferase, EC 2.7.1.48
   dGTP + Uridine ⇌ H+ + UMP + dGDP  (cytosol)
   Genes: bin15_SPAdes_re-assembly_contigs.fa_assembly.RAST.CDS.540_mRNA and bin15_SPAdes_re-assembly_contigs.fa_assembly.RAST.CDS.540

3. dCTP:uridine 5'-phosphotransferase, EC 2.7.1.48
   Uridine + dCTP ⇌ H+ + UMP + dCDP  (cytosol)
   Genes: bin15_SPAdes_re-assembly_contigs.fa_assembly.RAST.CDS.540_mRNA and bin15_SPAdes_re-assembly_contigs.fa_assembly.RAST.CDS.540

4. dUTP:uridine 5'-phosphotransferase, EC 2.7.1.48
   Uridine + dUTP ⇌ H+ + UMP + dUDP  (cytosol)
   Genes: bin15_SPAdes_re-assembly_contigs.fa_assembly.RAST.CDS.540_mRNA and bin15_SPAdes_re-assembly_contigs.fa_assembly.RAST.CDS.540

5. ITP:uridine 5'-phosphotransferase, EC 2.7.1.48
   ITP + Uridine ⇌ H+ + IDP + UMP  (cytosol)
   Genes: bin15_SPAdes_re-assembly_contigs.fa_assembly.RAST.CDS.540_mRNA and bin15_SPAdes_re-assembly_contigs.fa_assembly.RAST.CDS.540

6. ITP:cytidine 5'-phosphotransferase, EC 2.7.1.48
   ITP + Cytidine ⇌ CMP + H+ + IDP  (cytosol)
   Genes: bin15_SPAdes_re-assembly_contigs.fa_assembly.RAST.CDS.540_mRNA and bin15_SPAdes_re-assembly_contigs.fa_assembly.RAST.CDS.540

7. ATP:UMP phosphotransferase, EC 2.7.4.14, 2.7.4.4, 2.7.4.22
   ATP + H+ + UMP → ADP + UDP  (cytosol)

8. dUTP:cytidine 5'-phosphotransferase, EC 2.7.1.48
   dUTP + Cytidine ⇌ CMP + H+ + dUDP  (cytosol)
   Genes: bin15_SPAdes_re-assembly_contigs.fa_assembly.RAST.CDS.540_mRNA and bin15_SPAdes_re-assembly_contigs.fa_assembly.RAST.CDS.540

9. dCTP:cytidine 5'-phosphotransferase, EC 2.7.1.48
   dCTP + Cytidine ⇌ CMP + H+ + dCDP  (cytosol)
   Genes: bin15_SPAdes_re-assembly_contigs.fa_assembly.RAST.CDS.540_mRNA and bin15_SPAdes_re-assembly_contigs.fa_assembly.RAST.CDS.540

10. dCDP nucleotidohydrolase, EC 3.6.1.12, 3.6.1.6
   H2O + dCDP → Phosphate + 2 H+ + dCMP  (cytosol)

11. dCMP aminohydrolase, EC 3.5.4.12
   H2O + H+ + dCMP → NH3 + dUMP  (cytosol)
   Genes: bin15_SPAdes_re-assembly_contigs.fa_assembly.RAST.CDS.471

12. 5,10-Methylenetetrahydrofolate:dUMP C-methyltransferase, EC 2.1.1.45
   5-10-Methylenetetrahydrofolate + dUMP → dTMP + Dihydrofolate  (cytosol)

13. ATP:dTMP phosphotransferase, EC 2.7.4.12, 2.7.4.9, 2.7.4.13
   dTMP + ATP + H+ → ADP + dTDP  (cytosol)

14. ATP:dTDP phosphotransferase, EC 2.7.4.6
   ATP + dTDP → ADP + TTP  (cytosol)

15. dTTP:uridine 5'-phosphotransferase, EC 2.7.1.48
   Uridine + TTP → H+ + UMP + dTDP  (cytosol)
   Genes: bin15_SPAdes_re-assembly_contigs.fa_assembly.RAST.CDS.540_mRNA and bin15_SPAdes_re-assembly_contigs.fa_assembly.RAST.CDS.540

16. dTTP:cytidine 5'-phosphotransferase, EC 2.7.1.48
   TTP + Cytidine → CMP + H+ + dTDP  (cytosol)
   Genes: bin15_SPAdes_re-assembly_contigs.fa_assembly.RAST.CDS.540_mRNA and bin15_SPAdes_re-assembly_contigs.fa_assembly.RAST.CDS.540

17. dGTP:cytidine 5'-phosphotransferase, EC 2.7.1.48
   dGTP + Cytidine ⇌ CMP + H+ + dGDP  (cytosol)
   Genes: bin15_SPAdes_re-assembly_contigs.fa_assembly.RAST.CDS.540_mRNA and bin15_SPAdes_re-assembly_contigs.fa_assembly.RAST.CDS.540

18. dATP:cytidine 5'-phosphotransferase, EC 2.7.1.48
   dATP + Cytidine ⇌ CMP + H+ + dADP  (cytosol)
   Genes: bin15_SPAdes_re-assembly_contigs.fa_assembly.RAST.CDS.540_mRNA and bin15_SPAdes_re-assembly_contigs.fa_assembly.RAST.CDS.540

19. (S)-Dihydroorotate amidohydrolase, EC 3.5.2.3
   H2O + S-Dihydroorotate ⇌ H+ + N-Carbamoyl-L-aspartate  (cytosol)
   Genes: bin15_SPAdes_re-assembly_contigs.fa_assembly.RAST.CDS.995 and bin15_SPAdes_re-assembly_contigs.fa_assembly.RAST.CDS.995_mRNA

20. GTP:cytidine 5'-phosphotransferase, EC 2.7.1.48, 2.7.1.-
   GTP + Cytidine → GDP + CMP + H+  (cytosol)
   Genes: bin15_SPAdes_re-assembly_contigs.fa_assembly.RAST.CDS.540_mRNA and bin15_SPAdes_re-assembly_contigs.fa_assembly.RAST.CDS.540

21. ATP:pseudouridine 5'-phosphotransferase, EC 2.7.1.83
   ATP + Pseudouridine → ADP + H+ + Pseudouridine 5'-phosphate  (cytosol)
   Genes: bin15_SPAdes_re-assembly_contigs.fa_assembly.RAST.CDS.2056_mRNA and bin15_SPAdes_re-assembly_contigs.fa_assembly.RAST.CDS.2056

22. Carbamoyl-phosphate:L-aspartate carbamoyltransferase, EC 2.1.3.2
   L-Aspartate + Carbamoylphosphate → Phosphate + H+ + N-Carbamoyl-L-aspartate  (cytosol)
   Genes: bin15_SPAdes_re-assembly_contigs.fa_assembly.RAST.CDS.994 and bin15_SPAdes_re-assembly_contigs.fa_assembly.RAST.CDS.994_mRNA

23. ATP:cytidine 5'-phosphotransferase, EC 2.7.1.48, 2.7.1.213, 2.7.1.-
   ATP + Cytidine → ADP + CMP + H+  (cytosol)
   Genes: bin15_SPAdes_re-assembly_contigs.fa_assembly.RAST.CDS.540_mRNA and bin15_SPAdes_re-assembly_contigs.fa_assembly.RAST.CDS.540

24. Uridine:phosphate alpha-D-ribosyltransferase, EC 2.4.2.2, 2.4.2.3
   Phosphate + Uridine ⇌ Uracil + Ribose 1-phosphate  (cytosol)
   Genes: bin15_SPAdes_re-assembly_contigs.fa_assembly.RAST.CDS.361_mRNA and bin15_SPAdes_re-assembly_contigs.fa_assembly.RAST.CDS.361

25. UMP:diphosphate phospho-alpha-D-ribosyltransferase, EC 2.4.2.9
   Uracil + PRPP → PPi + H+ + UMP  (cytosol)
   Genes: bin15_SPAdes_re-assembly_contigs.fa_assembly.RAST.CDS.993 and bin15_SPAdes_re-assembly_contigs.fa_assembly.RAST.CDS.993_mRNA

26. GTP:uridine 5'-phosphotransferase, EC 2.7.1.48
   GTP + Uridine → GDP + H+ + UMP  (cytosol)
   Genes: bin15_SPAdes_re-assembly_contigs.fa_assembly.RAST.CDS.540_mRNA and bin15_SPAdes_re-assembly_contigs.fa_assembly.RAST.CDS.540

27. ATP:uridine 5'-phosphotransferase, EC 2.7.1.48
   ATP + Uridine → ADP + H+ + UMP  (cytosol)
   Genes: bin15_SPAdes_re-assembly_contigs.fa_assembly.RAST.CDS.540_mRNA and bin15_SPAdes_re-assembly_contigs.fa_assembly.RAST.CDS.540

28. ATP:CMP phosphotransferase, EC 2.7.4.14, 2.7.4.25
   ATP + CMP + H+ → ADP + CDP  (cytosol)

29. 2'-Deoxycytidine diphosphate:oxidized-thioredoxin 2'-oxidoreductase, EC 1.17.4.1
   CDP + trdrd → H2O + dCDP + trdox  (cytosol)
   Genes: bin15_SPAdes_re-assembly_contigs.fa_assembly.RAST.CDS.2040_mRNA and bin15_SPAdes_re-assembly_contigs.fa_assembly.RAST.CDS.2040 and bin15_SPAdes_re-assembly_contigs.fa_assembly.RAST.CDS.2042_mRNA and bin15_SPAdes_re-assembly_contigs.fa_assembly.RAST.CDS.2041 and bin15_SPAdes_re-assembly_contigs.fa_assembly.RAST.CDS.2042 and bin15_SPAdes_re-assembly_contigs.fa_assembly.RAST.CDS.2041_mRNA

30. NADPH:oxidized-thioredoxin oxidoreductase, EC 1.8.1.9, 1.6.4.5
   NADPH + H+ + trdox ⇌ NADP + trdrd  (cytosol)
   Genes: bin15_SPAdes_re-assembly_contigs.fa_assembly.RAST.CDS.536_mRNA and bin15_SPAdes_re-assembly_contigs.fa_assembly.RAST.CDS.2087_mRNA and bin15_SPAdes_re-assembly_contigs.fa_assembly.RAST.CDS.2087 and bin15_SPAdes_re-assembly_contigs.fa_assembly.RAST.CDS.1581_mRNA and bin15_SPAdes_re-assembly_contigs.fa_assembly.RAST.CDS.536 and bin15_SPAdes_re-assembly_contigs.fa_assembly.RAST.CDS.1581

31. 2'-Deoxyuridine 5'-triphosphate:oxydized-thioredoxin 2'-oxidoreductase, EC 1.17.4.2
   CTP + trdrd → H2O + dCTP + trdox  (cytosol)
   Genes: bin15_SPAdes_re-assembly_contigs.fa_assembly.RAST.CDS.1881_mRNA and bin15_SPAdes_re-assembly_contigs.fa_assembly.RAST.CDS.1881

32. 2'-Deoxyuridine 5'-triphosphate:oxydized-thioredoxin 2'-oxidoreductase, EC 1.17.4.2
   UTP + trdrd → H2O + dUTP + trdox  (cytosol)
   Genes: bin15_SPAdes_re-assembly_contigs.fa_assembly.RAST.CDS.1881_mRNA and bin15_SPAdes_re-assembly_contigs.fa_assembly.RAST.CDS.1881

33. 2'-Deoxyuridine 5'-diphosphate:oxidized-thioredoxin 2'-oxidoreductase, EC 1.17.4.1
   UDP + trdrd → H2O + dUDP + trdox  (cytosol)
   Genes: bin15_SPAdes_re-assembly_contigs.fa_assembly.RAST.CDS.2040_mRNA and bin15_SPAdes_re-assembly_contigs.fa_assembly.RAST.CDS.2040 and bin15_SPAdes_re-assembly_contigs.fa_assembly.RAST.CDS.2042_mRNA and bin15_SPAdes_re-assembly_contigs.fa_assembly.RAST.CDS.2041 and bin15_SPAdes_re-assembly_contigs.fa_assembly.RAST.CDS.2042 and bin15_SPAdes_re-assembly_contigs.fa_assembly.RAST.CDS.2041_mRNA

34. ATP:CDP phosphotransferase, EC 2.7.4.6
   ATP + CDP → ADP + CTP  (cytosol)

35. Orotidine-5'-phosphate:diphosphate phospho-alpha-D-ribosyl-transferase, EC 2.4.2.10
   PRPP + Orotate → PPi + H+ + Orotidylic acid  (cytosol)

36. orotidine-5'-phosphate carboxy-lyase (UMP-forming), EC 4.1.1.23
   Orotidylic acid + H+ → CO2 + UMP  (cytosol)

37. ATP:UDP phosphotransferase, EC 2.7.4.6
   ATP + UDP → ADP + UTP  (cytosol)

38. UTP:uridine 5'-phosphotransferase, EC 2.7.1.48
   UTP + Uridine → UDP + H+ + UMP  (cytosol)
   Genes: bin15_SPAdes_re-assembly_contigs.fa_assembly.RAST.CDS.540_mRNA and bin15_SPAdes_re-assembly_contigs.fa_assembly.RAST.CDS.540

39. UTP:L-glutamine amido-ligase (ADP-forming), EC 6.3.4.2
   H2O + ATP + L-Glutamine + UTP → ADP + Phosphate + L-Glutamate + CTP + 2 H+  (cytosol)
   Genes: bin15_SPAdes_re-assembly_contigs.fa_assembly.RAST.CDS.1642 and bin15_SPAdes_re-assembly_contigs.fa_assembly.RAST.CDS.1642_mRNA and bin15_SPAdes_re-assembly_contigs.fa_assembly.RAST.CDS.2624_mRNA and bin15_SPAdes_re-assembly_contigs.fa_assembly.RAST.CDS.2624

40. UTP:ammonia ligase(ADP-forming), EC 6.3.4.2
   ATP + NH3 + UTP → ADP + Phosphate + CTP + 2 H+  (cytosol)
   Genes: bin15_SPAdes_re-assembly_contigs.fa_assembly.RAST.CDS.1642 and bin15_SPAdes_re-assembly_contigs.fa_assembly.RAST.CDS.1642_mRNA and bin15_SPAdes_re-assembly_contigs.fa_assembly.RAST.CDS.2624_mRNA and bin15_SPAdes_re-assembly_contigs.fa_assembly.RAST.CDS.2624

41. UTP:cytidine 5'-phosphotransferase, EC 2.7.1.48
   UTP + Cytidine → UDP + CMP + H+  (cytosol)
   Genes: bin15_SPAdes_re-assembly_contigs.fa_assembly.RAST.CDS.540_mRNA and bin15_SPAdes_re-assembly_contigs.fa_assembly.RAST.CDS.540